Pyruvate metabolism in Bacteroidales bacterium H3 (metagenomic species pangenome msp_0802)
Subsystem of Gut microbiome atlas model msp_0802, a genome-scale metabolic model of Bacteroidales bacterium H3 (metagenomic species pangenome msp_0802). It holds 11 reactions.
The model file names no subsystems; reactions are grouped by the subsystem or pathway that their identifiers have in BiGG, VMH, KEGG or MetaCyc, so a group may be only a fragment of its pathway.

1. (S)-Malate:NADP+ oxidoreductase(oxaloacetate-decarboxylating) (rxn00159), EC 1.1.1.38, 1.1.1.39, 1.1.1.40, 4.1.1.3
   NAD + L-Malate <=> NADH + CO2 + Pyruvate  (cytosol)

2. ATP:pyruvate,water phosphotransferase (rxn00147), EC 2.7.9.2
   H2O + ATP + Pyruvate => Phosphate + AMP + Phosphoenolpyruvate + H+  (cytosol)

3. ATP:pyruvate,orthophosphate phosphotransferase (rxn00151), EC 2.7.9.1
   PPi + AMP + Phosphoenolpyruvate => ATP + Phosphate + Pyruvate + H+  (cytosol)

4. Acetyl-CoA:formate C-acetyltransferase (rxn00157), EC 2.3.1.54
   CoA + Pyruvate => Acetyl-CoA + Formate  (cytosol)

5. Acetyl-CoA hydrolase (rxn00170), EC 3.1.2.1
   H2O + Acetyl-CoA => CoA + Acetate + H+  (cytosol)

6. (S)-Malate:NADP+ oxidoreductase(oxaloacetate-decarboxylating) (rxn00161), EC 1.1.1.38, 1.1.1.39, 1.1.1.40, 4.1.1.3
   NADP + L-Malate <=> NADPH + CO2 + Pyruvate  (cytosol)

7. Oxaloacetate carboxy-lyase (rxn00162), EC 4.1.1.3
   Oxaloacetate + H+ => CO2 + Pyruvate  (cytosol)

8. Acetyl adenylate:CoA ligase (AMP-forming) (rxn00176), EC 6.2.1.1
   CoA + Acetyl adenylate => AMP + Acetyl-CoA  (cytosol)

9. Acetate:CoA ligase (AMP-forming) (rxn00226), EC 6.2.1.1
   PPi + Acetyl adenylate => ATP + Acetate + H+  (cytosol)

10. S-(2-Hydroxyacyl)glutathione hydrolase (rxn01274), EC 3.1.2.6
   H2O + (R)-S-Lactoylglutathione => GSH + H+ + D-Lactate  (cytosol)

11. (R)-Lactaldehyde:NAD+ oxidoreductase (rxn01831), EC 1.1.1.78, 1.1.1.79, 1.1.1.21
   NADH + H+ + 2-Oxopropanal => NAD + D-Lactaldehyde  (cytosol)